AGORA2 Bacillus cereus B4264: Pyrimidine synthesis
Organism: Bacillus cereus B4264
21 reactions and 21 genes.

- 2 ATP + L-glutamine + H2O + Bicarbonate → 2 ADP + Carbamoyl phosphate + L-glutamate + 2 H+ + phosphate in the cytosol. Carbamoyl-Phosphate Synthase (Glutamine-Hydrolysing) (EC 6.3.5.5), encoded by 405532.5.3841_1.peg or 405532.5.3842_4.peg. Rhea 18636; KEGG R00575; MetaNetX MNXR96485.
- L-aspartate + Carbamoyl phosphate → N-Carbamoyl-L-aspartate + H+ + phosphate in the cytosol. aspartate carbamoyltransferase (EC 2.1.3.2), encoded by 405532.5.3844_5.peg. Rhea 20016; KEGG R01397; MetaNetX MNXR96080.
- (S)-dihydroorotate + H2O ⇌ N-Carbamoyl-L-aspartate + H+ in the cytosol. Dihydroorotase (EC 3.5.2.3), encoded by 405532.5.3843_6.peg. Rhea 24299; KEGG R01993; MetaNetX MNXR97428.
- ATP + L-glutamine + H2O + UTP → ADP + CTP + L-glutamate + 2 H+ + phosphate in the cytosol. CTP Synthase (Glutamine) (EC 6.3.4.2), encoded by 405532.5.5284_19.peg. Rhea 26429; KEGG R00573; MetaNetX MNXR96945.
- Orotate + 5-Phospho-alpha-D-ribose 1-diphosphate → Orotidine 5-phosphate + Diphosphate in the cytosol. Orotidine-5-phosphate pyrophosphate phosphoribosyltransferase (EC 2.4.2.10), encoded by 405532.5.3837_13.peg. MetaNetX MNXR69599.
- H+ + Orotidine 5-phosphate → CO2 + UMP in the cytosol. Orotidine-5-Phosphate Decarboxylase (EC 4.1.1.23), encoded by 405532.5.3838_14.peg. Rhea 11599; KEGG R00965; MetaNetX MNXR102190.
- ATP + Uridine → ADP + H+ + UMP in the cytosol. Uridine Kinase (ATP:Uridine) (EC 2.7.1.213, 2.7.1.48), encoded by BCB4264_RS22155 or (WP_001079970.1 or BCB4264_RS15100 or WP_000537078.1 or BCB4264_RS14810 or WP_000106107.1). KEGG R00964; MetaNetX MNXR105162.
- Cytidine + dCTP → CMP + dCDP + H+ in the cytosol. cytidine kinase (dCTP:Cytidine) (EC 2.7.1.48), encoded by BCB4264_RS22155. MetaNetX MNXR73903.
- Cytidine + dUTP → CMP + dUDP + H+ in the cytosol. cytidine kinase (dUTP:Cytidine) (EC 2.7.1.48), encoded by BCB4264_RS22155. MetaNetX MNXR73904.
- Cytidine + dATP → CMP + dADP + H+ in the cytosol. cytidine kinase (dATP:Cytidine) (EC 2.7.1.48), encoded by BCB4264_RS22155. MetaNetX MNXR59265.
- Cytidine + dGTP → CMP + dGDP + H+ in the cytosol. cytidine kinase (dGTP:Cytidine) (EC 2.7.1.48), encoded by BCB4264_RS22155. MetaNetX MNXR73843.
- Cytidine + dTTP → CMP + dTDP + H+ in the cytosol. cytidine kinase (dTTP:Cytidine) (EC 2.7.1.48), encoded by BCB4264_RS22155. MetaNetX MNXR73844.
- GTP + Uridine → GDP + H+ + UMP in the cytosol. uridine kinase (GTP:Uridine) (EC 2.7.1.48), encoded by BCB4264_RS22155 or (BCB4264_RS14810 or WP_000537078.1 or BCB4264_RS15100 or WP_001079970.1 or WP_000106107.1). KEGG R00968; MetaNetX MNXR105163.
- ITP(3-) + Uridine → H+ + IDP(3-) + UMP in the cytosol. uridine kinase (ITP:Uridine) (EC 2.7.1.48), encoded by BCB4264_RS22155 or (BCB4264_RS14810 or WP_000537078.1 or BCB4264_RS15100 or WP_001079970.1 or WP_000106107.1). KEGG R00970; MetaNetX MNXR105164.
- Uridine + UTP → H+ + UDP + UMP in the cytosol. uridine kinase (UTP:Uridine) (EC 2.7.1.48), encoded by BCB4264_RS22155. MetaNetX MNXR73712.
- dCTP + Uridine → dCDP + H+ + UMP in the cytosol. uridine kinase (dCTP:Uridine) (EC 2.7.1.48), encoded by BCB4264_RS22155. MetaNetX MNXR73895.
- dUTP + Uridine → dUDP + H+ + UMP in the cytosol. uridine kinase (dUTP:Uridine) (EC 2.7.1.48), encoded by BCB4264_RS22155. MetaNetX MNXR73896.
- dATP + Uridine → dADP + H+ + UMP in the cytosol. uridine kinase (dATP:Uridine) (EC 2.7.1.48), encoded by BCB4264_RS22155. MetaNetX MNXR59266.
- dGTP + Uridine → dGDP + H+ + UMP in the cytosol. uridine kinase (dGTP:Uridine) (EC 2.7.1.48), encoded by BCB4264_RS22155. MetaNetX MNXR73814.
- dTTP + Uridine → dTDP + H+ + UMP in the cytosol. uridine kinase (dTTP:Uridine) (EC 2.7.1.48), encoded by BCB4264_RS22155. MetaNetX MNXR73845.
- alpha-D-Ribose 5-phosphate + uracil ⇌ H2O + Pseudouridine 5-phosphate in the cytosol. yUMP synthetase (EC 4.2.1.70), encoded by (BCB4264_RS19225 and (BCB4264_RS22955 or BCB4264_RS02485 or BCB4264_RS00830)) or (BCB4264_RS23755 and unknown genes and (BCB4264_RS07565 or WP_000440556.1) and BCB4264_RS19635 and unknown gene). MetaNetX MNXR70083.

Genes: 405532.5.3844_5.peg, 405532.5.3841_1.peg, 405532.5.3842_4.peg, 405532.5.5284_19.peg, 405532.5.3843_6.peg, 405532.5.3838_14.peg, 405532.5.3837_13.peg, BCB4264_RS22155, WP_001079970.1, BCB4264_RS15100, WP_000537078.1, BCB4264_RS14810, WP_000106107.1, BCB4264_RS19225, BCB4264_RS22955, BCB4264_RS02485, BCB4264_RS00830, BCB4264_RS23755, BCB4264_RS07565, WP_000440556.1, BCB4264_RS19635